One subsystem of SRR9220367.asm1 (Gibbons-Lab/2021_microbiome_course_data), a genome-scale metabolic model of an organism or community that the file does not name: 3 reactions and 2 genes.
The model file names no subsystems; reactions are grouped by the subsystem or pathway that their identifiers have in BiGG, VMH, KEGG or MetaCyc, so a group may be only a fragment of its pathway.

1. FUCpts
   L-fuculose [extracellular space] + Phosphoenolpyruvate [cytosol] → L-Fuculose 1-phosphate [cytosol] + Pyruvate [cytosol]

2. GLCADpts
   Alpha D-glucose [extracellular space] + Phosphoenolpyruvate [cytosol] → Alpha-D-glucose 6 phosphate [cytosol] + Pyruvate [cytosol]
   Genes: k141_15_357

3. D-sorbitol transport via PEP:Pyr PTS
   Phosphoenolpyruvate [cytosol] + D-Sorbitol [extracellular space] → Pyruvate [cytosol] + D-Sorbitol 6-phosphate [cytosol]
   Genes: k141_15_154

Subsystem: PEP-dependent transporter